Vitamin B6 metabolism - Saccharolobus sp. E5-1-F
KEGG pathway sule00750
Organism: Saccharolobus sp. E5-1-F (Prokaryotes > Archaea > Thermoproteota > Saccharolobus)
Derived from the reference map by orthology, which does not show that the pathway is active here.
Class: Metabolism > Metabolism of cofactors and vitamins

## Reactions
  D-Ribose 5-phosphate + D-Glyceraldehyde 3-phosphate + L-Glutamine => Pyridoxal phosphate. D-Ribose 5-phosphate + D-Glyceraldehyde 3-phosphate + L-Glutamine <=> Pyridoxal phosphate + L-Glutamate + 3 H2O + Orthophosphate (R10089, EC 4.3.3.6). Catalysed by pyridoxal 5'-phosphate synthase pdxS subunit: pdxS (GFS03_08860); pyridoxal 5'-phosphate synthase pdxT subunit: pdxT (GFS03_08855).
  O-Phospho-4-hydroxy-L-threonine => 4-Hydroxy-L-threonine. O-Phospho-4-hydroxy-L-threonine + H2O <=> 4-Hydroxy-L-threonine + Orthophosphate (R05086, EC 4.2.3.1). Catalysed by threonine synthase: GFS03_07490, GFS03_09125.

## Modules complete in this genome
  Pyridoxal phosphate biosynthesis, R5P + glyceraldehyde-3P + glutamine => pyridoxal-P (M00916)
